Benzoate degradation in Neisseria elongata
Subsystem of 495.31 (emmamglass/Bacterial_Pathogens_GENRE_Database), a genome-scale metabolic model of Neisseria elongata. It holds 4 reactions and 3 genes.
The model file names no subsystems; reactions are grouped by the subsystem or pathway that their identifiers have in BiGG, VMH, KEGG or MetaCyc, so a group may be only a fragment of its pathway.
Gene identifiers with a prefix, such as ecor:SAMEA4412678_0860, appear to be sequence matches in KEGG and can belong to other species.

1. 4-Carboxymuconolactone carboxy-lyase (rxn02483_c), EC 4.1.1.44
   4-Carboxymuconolactone + H+ => 3-oxoadipate-enol-lactone + CO2  (cytosol)
   Genes: ecor:SAMEA4412678_0860

2. 4-Carboxymethylbut-3-en-4-olide enol-lactonohydrolase (rxn02144_c), EC 3.1.1.24
   3-oxoadipate-enol-lactone + H2O <=> 3-Oxoadipate + H+  (cytosol)
   Genes: nel:NELON_10010

3. 4-Hydroxy-4-Methyl-2-Oxoglutarate Pyruvate-Lyase (Pyruvate-Forming) (rxn00004_c), EC 4.1.3.17
   Parapyruvate <=> 2 Pyruvate  (cytosol)
   Genes: hrb:Hrubri_4459

4. 4-Carboxy-4-Hydroxy-2-Oxoadipate Oxaloacetate-Lyase (Pyruvate-Forming) (rxn00255_c), EC 4.1.3.17
   4-Carboxy-4-hydroxy-2-oxoadipate <=> Pyruvate + Oxaloacetate  (cytosol)
   Genes: hrb:Hrubri_4459

Genes: ecor:SAMEA4412678_0860, nel:NELON_10010, hrb:Hrubri_4459